One subsystem of AGORA2 Klebsiella pneumoniae subsp pneumoniae KPNIH4, a genome-scale metabolic model of Klebsiella pneumoniae subsp pneumoniae KPNIH4, version 2.01: 6 reactions and 20 genes.
Reactions are grouped by the subsystem they have in other AGORA2 strains.

- NAD+ + All-trans-Retinol <-> H+ + NADH + All-trans-Retinal in the cytoplasm. Retinol Dehydrogenase (All-Trans) (EC 1.1.1.1, 1.1.1.105), encoded by WP_004151585.1 or KPNIH4_RS21365 or KPNIH4_RS16680 or KPNIH4_RS0127815 or WP_002901714.1 or WP_002886990.1 or KPNIH4_RS05590 or WP_002901258.1 or WP_004151164.1 or WP_004151427.1 or KPNIH4_RS22560 or WP_002904422.1 or KPNIH4_RS07930 or KPNIH4_RS15235. Rhea 21287; KEGG R02124; MetaNetX MNXR103439.
- H2O + NAD+ + All-trans-Retinal -> 2 H+ + NADH + all-trans-retinoate in the cytoplasm. Retinal Dehydrogenase (EC 1.2.1.36), encoded by KPNIH4_RS22205 or WP_004151587.1. Rhea 42083; KEGG R02123; MetaNetX MNXR103412.
- All-trans-Retinol <-> 11-cis-retinol in the cytoplasm. Retinol Isomerase (11-Cis) (EC 5.2.1.7), encoded by WP_002922909.1. MetaNetX MNXR104002.
- Palmitoyl-CoA (n-C16:0CoA) + 11-cis-retinol <-> 11-Cis-Retinyl-Palmitate + CoA in the cytoplasm. Long-Chain-Alcohol O-Fatty-Acyltransferase (EC 2.3.1.75, 2.3.1.76, 2.3.1.135), encoded by WP_002913722.1 or KPNIH4_RS27290 or WP_002913196.1. KEGG R08381.
- Acyl coenzyme A + All-trans-Retinol <-> Retinyl Ester + CoA + H+ in the cytoplasm. Acyl-CoA:retinol O-acyltransferase, encoded by WP_002913722.1 or KPNIH4_RS27290 or WP_002913196.1.
- 9-cis-Retinal + H2O + NAD+ <-> 9-cis-retinoate + 2 H+ + NADH in the cytoplasm. retinal:NAD+ oxidoreductase, encoded by WP_004151587.1 or KPNIH4_RS22205.

Genes: WP_002913722.1, KPNIH4_RS27290, WP_002913196.1, KPNIH4_RS22205, WP_004151587.1, WP_004151585.1, KPNIH4_RS21365, KPNIH4_RS16680, KPNIH4_RS0127815, WP_002901714.1, WP_002886990.1, KPNIH4_RS05590, WP_002901258.1, WP_004151164.1, WP_004151427.1, KPNIH4_RS22560, WP_002904422.1, KPNIH4_RS07930, KPNIH4_RS15235, WP_002922909.1

Subsystem: Vitamin A metabolism